One subsystem of E. coli iJR904 (bioasp/meneco-pp), a genome-scale metabolic model of an organism or community that the file does not name: 17 reactions.
The model file names no subsystems; reactions are grouped by the subsystem or pathway that their identifiers have in BiGG, VMH, KEGG or MetaCyc, so a group may be only a fragment of its pathway.

reaction | equation | compartment | EC | gene rule | PMID
Endotoxin Synthesis (lauroyl transferase) | Dodecanoyl-ACP (n-C12:0ACP) + KDO(2)-lipid IV(A) -> ACP + KDO(2)-lipid IV(A) with laurate | cytosol | 2.3.1.241 | - | -
UDP-N-acetylglucosamine acyltransferase | (R)-3-Hydroxytetradecanoyl-[acyl-carrier protein] + UDP-N-acetyl-D-glucosamine <-> UDP-3-O-(3-hydroxytetradecanoyl)-N-acetylglucosamine + ACP | cytosol | 2.3.1.129 | - | -
Endotoxin Synthesis (myristoyl transferase) | KDO(2)-lipid IV(A) with laurate + Myristoyl-ACP (n-C14:0ACP) -> KDO(2)-lipid (A) + ACP | cytosol | 2.3.1.243 | - | -
Endotoxin Synthesis (palmitoleoyl ACP) | Cis-hexadec-9-enoyl-[acyl-carrier protein] (n-C16:1) + KDO(2)-lipid IV(A) -> ACP + KDO(2)-lipid IV(A) with palmitoleoyl | cytosol | - | - | -
Endotoxin Synthesis (myristoyl transferase) | KDO(2)-lipid IV(A) with palmitoleoyl + Myristoyl-ACP (n-C14:0ACP) -> Cold adapted KDO(2)-lipid (A) + ACP | cytosol | - | - | -
3-deoxy -D-manno-octulosonic -acid 8-phosphate synthase | D-Arabinose 5-phosphate + H2O + Phosphoenolpyruvate -> 3-Deoxy-D-manno-octulosonate 8-phosphate + Phosphate | cytosol | 2.5.1.55 | - | -
3-deoxy-manno-octulosonate-8-phosphatase | H2O + 3-Deoxy-D-manno-octulosonate 8-phosphate -> Phosphate + 3-Deoxy-D-manno-2-octulosonate | cytosol | 3.1.3.45 | - | -
3-deoxy-manno-octulosonate cytidylyltransferase | CTP C9H12N3O14P3 + 3-Deoxy-D-manno-2-octulosonate -> CMP-3-deoxy-D-manno-octulosonate + Diphosphate | cytosol | 2.7.7.38 | - | -
3-deoxy-D-manno-octulosonic acid transferase | CMP-3-deoxy-D-manno-octulosonate + 2,3,2'3'-Tetrakis(beta-hydroxymyristoyl)-D-glucosaminyl-1,6-beta-D-glucosamine 1,4'-bisphosphate -> H+ + KDO-lipid IV(A) + CMP C9H12N3O8P | cytosol | 2.4.99.12 | - | -
Sedoheptulose 7-phosphate isomerase | Sedoheptulose 7-phosphate -> D-Glycero-D-manno-heptose 7-phosphate | cytosol | 5.3.1.28 | - | -
D-glycero-D-manno-heptose 7-phosphate kinase | ATP C10H12N5O13P3 + D-Glycero-D-manno-heptose 7-phosphate -> ADP C10H12N5O10P2 + H+ + D-Glycero-D-manno-heptose 1,7-bisphosphate | cytosol | - | - | -
D-glycero-D-manno-heptose 1,7-bisphosphate phosphatase | D-Glycero-D-manno-heptose 1,7-bisphosphate + H2O -> D-Glycero-D-manno-heptose 1-phosphate + Phosphate | cytosol | - | - | -
D-glycero-D-manno-hepose 1-phosphate adenyltransferase | ATP C10H12N5O13P3 + D-Glycero-D-manno-heptose 1-phosphate + H+ -> Diphosphate + adphep-DD | cytosol | 2.7.7.70 | - | -
ADP-D-glycero-D-manno-heptose epimerase | adphep-DD -> adphep-LD | cytosol | 5.1.3.20 | - | -
UDP-sugar hydrolase | H2O + UDP-2,3-bis(3-hydroxytetradecanoyl)glucosamine -> 2,3-Bis(3-hydroxytetradecanoyl)-beta-D-glucosaminyl 1-phosphate + 2 H+ + UMP C9H11N2O9P | cytosol | 3.6.1.54 | - | -
Lipid A disaccaride synthase | 2,3-Bis(3-hydroxytetradecanoyl)-beta-D-glucosaminyl 1-phosphate + UDP-2,3-bis(3-hydroxytetradecanoyl)glucosamine -> H+ + Lipid A Disaccharide + UDP C9H11N2O12P2 | cytosol | 2.4.1.182 | - | -
Tetraacyldisaccharide 4'kinase | ATP C10H12N5O13P3 + Lipid A Disaccharide -> ADP C10H12N5O10P2 + 2,3,2'3'-Tetrakis(beta-hydroxymyristoyl)-D-glucosaminyl-1,6-beta-D-glucosamine 1,4'-bisphosphate + H+ | cytosol | 2.7.1.130 | - | -

Subsystem: Lipopolysaccharide Biosynthesis / Recycling